Benzoxazinoid biosynthesis in Acetobacter pasteurianus IFO 3283-01-42C
Subsystem of Path2Models BMID000000141666, a genome-scale metabolic model of Acetobacter pasteurianus IFO 3283-01-42C. It holds 1 reaction and 3 genes.
The model assigns no subsystems; reactions are grouped by the KEGG pathway of their KEGG reaction, so a group may be only a fragment of its pathway. Arrows are two-way because the pipeline did not curate directions.

1. (1S,2R)-1-C-(indol-3-yl)glycerol 3-phosphate D-glyceraldehyde-3-phosphate-lyase (MNXR5141_i), EC 4.1.2.8, 4.2.1.20
   indole + D-glyceraldehyde 3-phosphate <=> (1S,2R)-1-C-(indol-3-yl)glycerol 3-phosphate(2-)  (intracellular)
   Genes: APA42C_03120 or MetaCyc_GI0T_311_MONOMER or MetaCyc_GI0T_312_MONOMER